One subsystem of AGORA2 Vibrio parahaemolyticus SNUVpS 1, a genome-scale metabolic model of Vibrio parahaemolyticus SNUVpS 1, version 2.01: 21 reactions and 37 genes.

- 2,5-Dioxopentanoate + Water + Nicotinamide adenine dinucleotide phosphate <-> 2-Oxoglutarate + 2 proton + Nicotinamide adenine dinucleotide phosphate - reduced in the cytosol. 2,5-dioxopentanoate:NADP+ 5-oxidoreductase (EC 1.2.1.3, 1.2.1.26), encoded by C748_RS0114165.
- D-ribulose 5-phosphate(2-) <-> D-Arabinose 5-phosphate in the cytosol. arabinose-5-phosphate isomerase (EC 5.3.1.13), encoded by C748_RS0123115 or C748_RS0110615.
- L-arabinose <-> L-Ribulose in the cytosol. L-arabinose isomerase (EC 5.3.1.4), encoded by (WP_024700877.1 or C748_RS0101065) or (C748_RS0104065 or C748_RS0102240).
- 2-Deoxy-D-gluconate + Nicotinamide adenine dinucleotide <-> 3-Dehydro-2-deoxy-D-gluconate + proton + Nicotinamide adenine dinucleotide - reduced in the cytosol. 2-deoxy-D-gluconate 3-dehydrogenase, encoded by WP_017448220.1 or C748_RS0108345 or C748_RS0100340 or WP_005482916.1 or C748_RS0110620.
- D-ribose <-> D-ribulose in the cytosol. D ribose aldose ketose isomerase, encoded by C748_RS0112415.
- L-Galactono-1,4-lactone + O2 <-> L-ascorbate + Hydrogen peroxide + proton in the cytosol. L-Galactono-1,4-lactone:oxygen 3-oxidoreductase, encoded by WP_015296035.1.
- gamma-D-Galactonolactone + Water <-> D-Galactonate + proton in the cytosol. D-Galactono-1,4-lactone hydroxyacylhydrolase, encoded by WP_005496173.1 or WP_005485059.1.
- ATP + D-Galacturonate <-> ADP + D-Galacturonate 1-phosphate in the cytosol. ATP:D-galacturonate 1-phosphotransferase, encoded by WP_005461598.1.
- D-glucuronate <-> D-Fructuronate in the cytosol. glucuronate isomerase (D-glucuronate) (EC 5.3.1.12), encoded by C748_RS0100920 or WP_017447127.1.
- D-Mannonate + Nicotinamide adenine dinucleotide <-> D-Fructuronate + proton + Nicotinamide adenine dinucleotide - reduced in the cytosol. Mannonate oxidoreductase (EC 1.1.1.57), encoded by WP_017447128.1 or C748_RS0100925.
- D-Galacturonate <-> D-Tagaturonate in the cytosol. glucuronate isomerase (D-galacturonate) (EC 5.3.1.12), encoded by WP_017447127.1 or C748_RS0100920.
- D-Mannonate -> 2-Dehydro-3-deoxy-D-gluconate + Water in the cytosol. D-mannonate hydrolyase (EC 4.2.1.8), encoded by WP_017447131.1 or C748_RS0100950.
- 2-Dehydro-3-deoxy-D-gluconate + ATP -> 2-Dehydro-3-deoxy-D-gluconate 6-phosphate + ADP + proton in the cytosol. 2-dehydro-3-deoxygluconokinase (EC 2.7.1.178, 2.7.1.45), encoded by C748_RS0100315 or C748_RS0110625 or C748_RS0100915.
- 2-Dehydro-3-deoxy-D-gluconate + Nicotinamide adenine dinucleotide <-> 2,5-Diketo-3-deoxy-D-gluconate + proton + Nicotinamide adenine dinucleotide - reduced in the cytosol. 2-deoxy-D-gluconate 3-dehydrogenase, encoded by C748_RS0110620 or WP_005482916.1 or C748_RS0108345 or C748_RS0100340 or WP_017448220.1.
- ATP + D-ribulose 5-phosphate(2-) <-> ADP + proton + D-Ribulose 1,5-bisphosphate in the cytosol. ATP:D-ribulose-5-phosphate 1-phosphotransferase (EC 2.7.1.19), encoded by WP_005458134.1.
- L-Ribulose 5-phosphate <-> L-Xylulose 5-phosphate in the cytosol. L-ribulose-5-phosphate 3-epimerase (EC 5.1.3.22, 5.-.-.-), encoded by 1234128.4.4467_38.peg.
- L-Ribulose 5-phosphate <-> D-xylulose 5-phosphate(2-) in the cytosol. L-ribulose-phosphate 4-epimerase (EC 5.1.3.4), encoded by (WP_017447150.1 or C748_RS0101070) or WP_017447621.1.
- ATP + L-xylulose <-> ADP + proton + L-Xylulose 1-phosphate in the cytosol. Rhamnulokinase (EC 2.7.1.5), encoded by WP_017448177.1 or C748_RS0110395.
- UDPglucose <-> Water + UDP-4-dehydro-6-deoxy-D-glucose in the cytosol. UDP-glucose 4,6-hydro-lyase (UDP-4-dehydro-6-deoxy-D-glucose-forming), encoded by WP_017447131.1 or C748_RS0100950.
- Water + 2 Nicotinamide adenine dinucleotide + UDPglucose <-> 3 proton + 2 Nicotinamide adenine dinucleotide - reduced + UDP-D-glucuronate in the cytosol. UDPglucoseNAD+ oxidoreductase (EC 1.1.1.22), encoded by WP_017448995.1 or C748_RS0117730.
- aldehydo-D-xylose <-> D-xylulose in the cytosol. xylose isomerase (EC 5.3.1.5), encoded by C748_RS0122550 or WP_005455828.1.

Genes: C748_RS0114165, C748_RS0123115, C748_RS0110615, WP_024700877.1, C748_RS0101065, C748_RS0104065, C748_RS0102240, C748_RS0100315, C748_RS0110625, C748_RS0100915, C748_RS0110620, WP_005482916.1, C748_RS0108345, C748_RS0100340, WP_017448220.1, C748_RS0112415, WP_015296035.1, WP_005496173.1, WP_005485059.1, WP_005461598.1, C748_RS0100920, WP_017447127.1, WP_017447128.1, C748_RS0100925, WP_017447131.1, C748_RS0100950, WP_005458134.1, 1234128.4.4467_38.peg, WP_017447150.1, C748_RS0101070, WP_017447621.1, WP_017448177.1, C748_RS0110395, WP_017448995.1, C748_RS0117730, C748_RS0122550, WP_005455828.1

Subsystem: Pentose and glucuronate interconversions